Propanoate metabolism in Yarrowia lipolytica
Subsystem of Genome-scale model of Yarrowia lipolytica W29 (yhong075-sketch/iyali26_gem), a genome-scale metabolic model of Yarrowia lipolytica. It holds 11 reactions and 10 genes.

- H2O + oxaloacetate + propionyl-CoA + H+_p+1 => coenzyme A + 2-methylcitrate in the mitochondria. 2-methylcitrate synthase (EC 2.3.3.5, 2.3.3.16), encoded by COBRAProtein34 [YALI1E01019g] or COBRAProtein35 [YALI1E03300g].
- 2-methylcitrate + 3 H+_p+1 <=> (2S,3R)-3-hydroxybutane-1,2,3-tricarboxylic acid in the mitochondria. aconitase (EC 4.2.1.79), encoded by COBRAProtein97 [YALI1F03803g].
- (2S,3R)-3-hydroxybutane-1,2,3-tricarboxylic acid => pyruvate + succinate in the mitochondria. methylisocitrate lyase (EC 4.1.3.30, 4.1.3.1), encoded by COBRAProtein452 [YALI1C24124g] or COBRAProtein453 [YALI1F39620g].
- coenzyme A + ATP + Propanoate <=> AMP + diphosphate + propionyl-CoA in the cytoplasm. Propanoate:CoA ligase (AMP-forming) (EC 6.2.1.1), encoded by YALI1_F08845g [YALI1F08845g].
- coenzyme A + NAD + (S)-Methylmalonate semialdehyde <=> carbon dioxide + NADH + Propanoyl-CoA in the cytoplasm. (S)-Methylmalonate semialdehyde:NAD+ oxidoreductase (CoA-propanoylating) (EC 1.2.1.27), encoded by YALI1_C02550g [YALI1C02550g].
- FAD + Propanoyl-CoA <=> FADH2 + Propenoyl-coA in the cytoplasm. propanoyl-CoA:electron-transfer flavoprotein 2,3-oxidoreductase (EC 1.3.8.1, 1.3.99.3), no gene assigned.
- 3-hydroxypropionyl-coA <=> H2O + Propenoyl-coA in the cytoplasm. 3-Hydroxypropionyl-CoA hydro-lyase (EC 4.2.1.17), encoded by YALI1_B14044g [YALI1B14044g].
- 2-oxoglutarate + beta-alanine <=> L-glutamate + 3-Oxopropanoate + H+_p+1 in the cytoplasm. beta-alanine:2-oxoglutarate aminotransferase (EC 2.6.1.19), encoded by YALI1_E21915g [YALI1E21915g].
- coenzyme A + NAD + 3-Oxopropanoate + H+_p+1 => acetyl-CoA + carbon dioxide + NADH in the cytoplasm. 3-Oxopropanoate:NAD+ oxidoreductase (decarboxylating, CoA-acetylating) (EC 1.2.1.27), encoded by YALI1_C02550g [YALI1C02550g].
- NADP(+)_C21H28N7O17P3 + coenzyme A + 3-Oxopropanoate <=> NADPH + malonyl-CoA in the cytoplasm. 3-Oxopropanoate:NADP+ oxidoreductase (CoA-malonylating) (EC 1.2.1.27), encoded by YALI1_C02550g [YALI1C02550g].
- H2O + 3-hydroxypropionyl-coA <=> coenzyme A + 3-hydroxypropanoate in the cytoplasm. No name (EC 3.1.2.4), encoded by YALI1_D07981g [YALI1D07981g].